Reactions with no subsystem in an organism or community that the file does not name
Subsystem of iAB965_mfa_version (AJBones/PhD-Models), a genome-scale metabolic model of an organism or community that the file does not name. It holds 1 reaction.

- D-Glucose 6-phosphate + NADP+ -> 6-phospho-D-glucono-1,5-lactone + NADPH + H+ in the cytoplasm. Glucose-6-phosphate dehydratase, no gene assigned.